# De Novo Triacylglycerol Biosynthesis TG(20:3(8Z,11Z,14Z)/20:4(8Z,11Z,14Z,17Z)/22:5(4Z,7Z,10Z,13Z,16Z)) (SMP0067980, PW068990)

Organism: Mus musculus
Category: Metabolic
Propagated by homology from PW036052

## Description
A triglyceride (TG, triacylglycerol, TAG, or triacylglyceride) is an ester derived from glycerol and three fatty acids. Triglycerides are the main constituents of body fat in humans and other animals, as well as vegetable fat. They are also present in the blood to enable the bidirectional transference of adipose fat and blood glucose from the liver, and are a major component of human skin oils (Wikipedia). De novo biosynthesis of triglycerides is also known as the phosphatidic acid pathway, and it is mainly associated with the liver and adipose tissue. All membrane-localized enzymes are coloured dark green in the image. First, dihydroxyacetone phosphate (or glycerone phosphate) from glycolysis is used by the cytosolic enzyme glycerol-3-phosphate dehydrogenase [NAD(+)] to synthesize sn-glycerol 3-phosphate. Second, the mitochondrial outer membrane enzyme glycerol-3-phosphate acyltransferase esterifies an acyl-group to the sn-1 position of sn-glycerol 3-phosphate to form 1-acyl-sn-glycerol 3-phosphate (lysophosphatidic acid or LPA). The next three steps are localized to the endoplasmic reticulum membrane. The enzyme 1-acyl-sn-glycerol-3-phosphate acyltransferase converts LPA into phosphatidic acid (1,2-diacyl-sn-glycerol 3-phosphate) by esterifying an acyl-group to the sn-2 position of the glycerol backbone. Next, magnesium-dependent phosphatidate phosphatase catalyzes the conversion of phosphatidic acid into diacylglycerol. Last, the enzyme diacylglycerol O-acyltransferase synthesizes triacylglycerol from diacylglycerol and a fatty acyl-CoA.

## Reactions
1. NADH + Dihydroxyacetone phosphate + Hydrogen Ion => NAD + Glycerol 3-phosphate; enzyme: Glycerol-3-phosphate dehydrogenase [NAD(+)], cytoplasmic (Gpd1)
2. Dihomo-gamma-Linolenoyl-CoA + Glycerol 3-phosphate => Coenzyme A + LPA(20:3(8Z,11Z,14Z)/0:0); enzyme: Glycerol-3-phosphate acyltransferase 1, mitochondrial (Gpam)
3. Transport: LPA(20:3(8Z,11Z,14Z)/0:0) [Mitochondrial Outer Membrane] => LPA(20:3(8Z,11Z,14Z)/0:0) [Endoplasmic Reticulum Membrane]
4. Eicosatetraenoyl-CoA + LPA(20:3(8Z,11Z,14Z)/0:0) => Coenzyme A + PA(20:3(8Z,11Z,14Z)/20:4(8Z,11Z,14Z,17Z)); enzyme: 1-acyl-sn-glycerol-3-phosphate acyltransferase beta (Agpat2)
5. Water + PA(20:3(8Z,11Z,14Z)/20:4(8Z,11Z,14Z,17Z)) => DG(20:3(8Z,11Z,14Z)/20:4(8Z,11Z,14Z,17Z)/0:0) + Phosphate; enzyme: Phosphatidate phosphatase LPIN1 (Lpin1)
6. DG(20:3(8Z,11Z,14Z)/20:4(8Z,11Z,14Z,17Z)/0:0) + Osbondoyl-CoA => Coenzyme A + TG(20:3(8Z,11Z,14Z)/20:4(8Z,11Z,14Z,17Z)/22:5(4Z,7Z,10Z,13Z,16Z)); enzyme: Diacylglycerol O-acyltransferase 1 (Dgat1)

## Linked pathways
Glycolysis via Dihydroxyacetone phosphate

## Proteins
Diacylglycerol O-acyltransferase 1 (Dgat1, Q9Z2A7); Glycerol-3-phosphate acyltransferase 1, mitochondrial (Gpam, Q61586); Phosphatidate phosphatase LPIN1 (Lpin1, Q91ZP3); 1-acyl-sn-glycerol-3-phosphate acyltransferase beta (Agpat2, Q8K3K7); Glycerol-3-phosphate dehydrogenase [NAD(+)], cytoplasmic (Gpd1, P13707)

## Metabolites
Coenzyme A; DG(20:3(8Z,11Z,14Z)/20:4(8Z,11Z,14Z,17Z)/0:0); Dihomo-gamma-Linolenoyl-CoA; Dihydroxyacetone phosphate; Eicosatetraenoyl-CoA; Glycerol 3-phosphate; Hydrogen Ion; LPA(20:3(8Z,11Z,14Z)/0:0); NAD; NADH; Osbondoyl-CoA; PA(20:3(8Z,11Z,14Z)/20:4(8Z,11Z,14Z,17Z)); Phosphate; TG(20:3(8Z,11Z,14Z)/20:4(8Z,11Z,14Z,17Z)/22:5(4Z,7Z,10Z,13Z,16Z)); Water

## References
PMID 8944226